Cardiolipin Biosynthesis CL(20:5(5Z,8Z,11Z,14Z,17Z)/20:4(5Z,8Z,11Z,14Z)/16:1(9Z)/22:5(7Z,10Z,13Z,16Z,19Z)) (SMP0336493)

Organism: Mus musculus
Category: Metabolite Pathway / Metabolic

Summary
Cardiolipin (CL) is an important component of the inner mitochondrial membrane where it constitutes about 20% of the total lipid composition. It is essential for the optimal function of numerous enzymes that are involved in mitochondrial energy metabolism (Wikipedia). Cardiolipin biosynthesis occurs mainly in the mitochondria, but there also exists an alternative synthesis route for CDP-diacylglycerol that takes place in the endoplasmic reticulum. This second route may supplement this pathway. All membrane-localized enzymes are coloured dark green in the image. First, dihydroxyacetone phosphate (or glycerone phosphate) from glycolysis is used by the cytosolic enzyme glycerol-3-phosphate dehydrogenase [NAD(+)] to synthesize sn-glycerol 3-phosphate. Second, the mitochondrial outer membrane enzyme glycerol-3-phosphate acyltransferase esterifies an acyl-group to the sn-1 position of sn-glycerol 3-phosphate to form 1-acyl-sn-glycerol 3-phosphate (lysophosphatidic acid or LPA). Third, the enzyme 1-acyl-sn-glycerol-3-phosphate acyltransferase converts LPA into phosphatidic acid (PA or 1,2-diacyl-sn-glycerol 3-phosphate) by esterifying an acyl-group to the sn-2 position of the glycerol backbone. PA is then transferred to the inner mitochondrial membrane to continue cardiolipin synthesis. Fourth, magnesium-dependent phosphatidate cytidylyltransferase catalyzes the conversion of PA into CDP-diacylglycerol. Fifth, CDP-diacylglycerol--glycerol-3-phosphate 3-phosphatidyltransferase synthesizes phosphatidylglycerophosphate (PGP). Sixth, phosphatidylglycerophosphatase and protein-tyrosine phosphatase dephosphorylates PGP to form phosphatidylglycerol (PG). Last, cardiolipin synthase catalyzes the synthesis of cardiolipin by transferring a phosphatidyl group from a second CDP-diacylglycerol to PG. It requires a divalent metal cation cofactor.

Proteins
Glycerol-3-phosphate dehydrogenase [NAD(+)], cytoplasmic (Gpd1, P13707); Glycerol-3-phosphate dehydrogenase [NAD(+)], cytoplasmic (Gpd1, Q5DTS5); 1-Acyl-sn-glycerol-3-phosphate acyltransferase epsilon (Agpat5, Q9D1E8); 1-acyl-sn-glycerol-3-phosphate acyltransferase epsilon (Agpat5, Q8CGN6); Phosphatidate cytidylyltransferase 2 (Cds2, Q99L43); Phosphatidate cytidylyltransferase 2 (Cds2, Q6NSU1); CDP-diacylglycerol--glycerol-3-phosphate 3-phosphatidyltransferase, mitochondrial (Pgs1, Q8BHF7); CDP-diacylglycerol--glycerol-3-phosphate 3-phosphatidyltransferase, mitochondrial (Pgs1, Q8R4R7); Phosphatidylglycerophosphatase and protein-tyrosine phosphatase 1 (Ptpmt1, Q66GT5); Phosphatidylglycerophosphatase and protein-tyrosine phosphatase 1 (Ptpmt1, Q9D622); Glycerol-3-phosphate acyltransferase; Cardiolipin synthase

Genes in the diagram
Gpam, Crls1

Metabolites
Arachidonyl-CoA; CDP-DG(16:1(9Z)/22:5(7Z,10Z,13Z,16Z,19Z)); Coenzyme A; Cytidine monophosphate; Cytidine triphosphate; Dihydroxyacetone phosphate; Eicosapentaenoyl-CoA; Glycerol 3-phosphate; Hydrogen Ion; LysoPA(20:5(5Z,8Z,11Z,14Z,17Z)/0:0); NAD; NADH; PA(20:5(5Z,8Z,11Z,14Z,17Z)/20:4(5Z,8Z,11Z,14Z)); PG(16:0/16:0); Phosphate; Pyrophosphate; Water

Reactions among these elements
1. Dihydroxyacetone phosphate + NADH => Glycerol 3-phosphate + NAD; enzyme: Glycerol-3-phosphate dehydrogenase [NAD(+)], cytoplasmic (Gpd1)
2. Eicosapentaenoyl-CoA + Glycerol 3-phosphate => Coenzyme A + LysoPA(20:5(5Z,8Z,11Z,14Z,17Z)/0:0); enzyme: Glycerol-3-phosphate acyltransferase (Gpam)

References
PMID 3027100, PMID 3755721, PMID 3015943, PMID 1721057, PMID 16682971, PMID 16141072